SRR9219833.asm1 (Gibbons-Lab/2021_microbiome_course_data): Fructose and mannose metabolism
Organism: an organism or community that the file does not name
5 reactions and 4 genes.
The model file names no subsystems; reactions are grouped by the subsystem or pathway that their identifiers have in BiGG, VMH, KEGG or MetaCyc, so a group may be only a fragment of its pathway.

1. A6PAG2
   ATP + Beta D-Galactose -> ADP + D-Galactose 6-phosphate + H+  (cytosol)

2. ABFPT2
   ATP + Beta-D-fructose -> ADP + D-Fructose 6-phosphate + H+  (cytosol)

3. D Fructose 1 phosphate D glyceraldehyde 3 phosphate lyase, EC 4.1.2.13
   D-Fructose 1-phosphate <-> Dihydroxyacetone phosphate + D-Glyceraldehyde  (cytosol)
   Genes: k141_39_74

4. Mannose 1 phosphate guanylyltransferase, EC 2.7.7.13
   GTP + H+ + D-Mannose 1-phosphate -> GDP-D-mannose + Diphosphate  (cytosol)
   Genes: k141_16_283

5. D sorbitol dehydrogenase  D fructose producing, EC 1.1.1.14, 1.1.1.15
   Nicotinamide adenine dinucleotide + D-Sorbitol -> D-Fructose + H+ + Nicotinamide adenine dinucleotide - reduced  (cytosol)
   Genes: k141_16_383 or k141_39_356